One subsystem of 2702.177 (emmamglass/Gardnerella_Pangenome), a genome-scale metabolic model of Gardnerella vaginalis: 3 reactions and 3 genes.
The model file names no subsystems; reactions are grouped by the subsystem or pathway that their identifiers have in BiGG, VMH, KEGG or MetaCyc, so a group may be only a fragment of its pathway.
The model names genes by KEGG entries, such as bbp:BBPR_0482. These are probably homologs, not this organism's own genes.

1. R06099, EC 3.2.1.23
   LacCer + H2O ⇌ alpha-D-Galactose + Glucocerebroside  (cytosol)
   Genes: bbp:BBPR_0482

2. Sulfatide sulfohydrolase, EC 3.1.6.1, 3.1.6.8
   Sulfatide + H2O ⇌ Sulfate + H+ + Cerebroside  (cytosol)
   Genes: vir:X953_15095

3. Acylneuraminyl hydrolase, EC 3.2.1.18
   Cerebroside + 5-acetamido-3,5-dideoxy-D-glycero-beta-D-galacto-non-2-ulopyranosonate ⇌ GM4 + H2O  (cytosol)
   Genes: gvh:HMPREF9231_0063

Genes: gvh:HMPREF9231_0063, bbp:BBPR_0482, vir:X953_15095

Subsystem: Sphingolipid metabolism